Nitrogen cycle - Peribacillus simplex
KEGG pathway bsj01310
Organism: Peribacillus simplex (Prokaryotes > Bacteria > Bacilli > Peribacillus)
The steps and any description are KEGG's general ones. This genome's genes are matched to them by orthology.
Class: Pathway map

Assimilatory nitrate reduction, nitrate => ammonia (module M00531, complete in this genome):
Step 1: Nitrate => Nitrite. Nitrite + Acceptor + H2O <=> Nitrate + Reduced acceptor (R00798, EC 1.7.99.-). Catalysed by assimilatory nitrate reductase catalytic subunit: UP17_09925.
Step 2: Nitrite => Ammonia. Ammonia + 2 H2O + 6 Oxidized ferredoxin <=> Nitrite + 6 Reduced ferredoxin + 6 H+ (R00790, EC 1.7.7.1). Catalysed by ferredoxin-nitrite reductase: UP17_12950.

Modules complete in this genome:
Assimilatory nitrate reduction, nitrate => ammonia (M00531)
